L-leucine degradation IV (Stickland reaction) in an organism or community that the file does not name
Subsystem of Oscillatoria-nigro-viridis (paromita98/RECONSTRUCTION-OF-GENOME-SCALE-METABOLIC-MODEL), a genome-scale metabolic model of an organism or community that the file does not name. It holds 3 reactions and 1 gene.

reaction | equation | compartment | EC | gene rule | PMID
L-Leucine:2-oxoglutarate aminotransferase | 2-Oxoglutarate + L-Leucine <=> L-Glutamate + 4MOP | cytosol | 2.6.1.42 | NC_019729_1_4622388_4621483 | -
L-Valine:2-oxoglutarate aminotransferase | 2-Oxoglutarate + L-Valine <=> L-Glutamate + 3-Methyl-2-oxobutanoate | cytosol | 2.6.1.42 | NC_019729_1_4622388_4621483 | -
L-Isoleucine:2-oxoglutarate aminotransferase | 2-Oxoglutarate + L-Isoleucine <=> L-Glutamate + 3MOP | cytosol | 2.6.1.42 | NC_019729_1_4622388_4621483 | -